# Cardiolipin Biosynthesis CL(i-14:0/a-21:0/23:0/25:0) (SMP0425318)

Organism: Mus musculus
Category: Metabolite Pathway / Metabolic

## Description
Cardiolipin (CL) is an important component of the inner mitochondrial membrane where it constitutes about 20% of the total lipid composition. It is essential for the optimal function of numerous enzymes that are involved in mitochondrial energy metabolism (Wikipedia). Cardiolipin biosynthesis occurs mainly in the mitochondria, but there also exists an alternative synthesis route for CDP-diacylglycerol that takes place in the endoplasmic reticulum. This second route may supplement this pathway. All membrane-localized enzymes are coloured dark green in the image. First, dihydroxyacetone phosphate (or glycerone phosphate) from glycolysis is used by the cytosolic enzyme glycerol-3-phosphate dehydrogenase [NAD(+)] to synthesize sn-glycerol 3-phosphate. Second, the mitochondrial outer membrane enzyme glycerol-3-phosphate acyltransferase esterifies an acyl-group to the sn-1 position of sn-glycerol 3-phosphate to form 1-acyl-sn-glycerol 3-phosphate (lysophosphatidic acid or LPA). Third, the enzyme 1-acyl-sn-glycerol-3-phosphate acyltransferase converts LPA into phosphatidic acid (PA or 1,2-diacyl-sn-glycerol 3-phosphate) by esterifying an acyl-group to the sn-2 position of the glycerol backbone. PA is then transferred to the inner mitochondrial membrane to continue cardiolipin synthesis. Fourth, magnesium-dependent phosphatidate cytidylyltransferase catalyzes the conversion of PA into CDP-diacylglycerol. Fifth, CDP-diacylglycerol--glycerol-3-phosphate 3-phosphatidyltransferase synthesizes phosphatidylglycerophosphate (PGP). Sixth, phosphatidylglycerophosphatase and protein-tyrosine phosphatase dephosphorylates PGP to form phosphatidylglycerol (PG). Last, cardiolipin synthase catalyzes the synthesis of cardiolipin by transferring a phosphatidyl group from a second CDP-diacylglycerol to PG. It requires a divalent metal cation cofactor.

## References
PMID 3027100, PMID 3755721, PMID 3015943, PMID 1721057, PMID 16682971, PMID 16141072